Model Exported from COBRA Toolbox (hongzhonglu/yeast_GEM_multi_omics_analysis): Sphingolipid metabolism
Organism: Saccharomyces cerevisiae S288C
72 reactions and 13 genes.

1. IPS phospholipase C (r_0596)
   H2O + mannosylinositol phosphorylceramide A (C24) -> ceramide-1 (C24) + mannose-1D-myo-inositol 1-phosphate  (cytoplasm)
   Genes: ISC1 [YER019W]

2. ceramide-1 hydroxylase (24C) (r_0260)
   ceramide-1 (C24) + H+ + NADPH + oxygen -> ceramide-2' (C24) + H2O + NADP(+)  (cytoplasm)
   Genes: SCS7 [YMR272C]

3. IPS phospholipase C (r_0597)
   H2O + mannosylinositol phosphorylceramide A (C26) -> ceramide-1 (C26) + mannose-1D-myo-inositol 1-phosphate  (cytoplasm)
   Genes: ISC1 [YER019W]

4. ceramide-1 hydroxylase (26C) (r_0262)
   ceramide-1 (C26) + H+ + NADPH + oxygen -> ceramide-2' (C26) + H2O + NADP(+)  (cytoplasm)
   Genes: SCS7 [YMR272C]

5. IPS phospholipase C (r_0598)
   H2O + mannosylinositol phosphorylceramide B' (C24) -> ceramide-2' (C24) + mannose-1D-myo-inositol 1-phosphate  (cytoplasm)
   Genes: ISC1 [YER019W]

6. IPS phospholipase C (r_0599)
   H2O + mannosylinositol phosphorylceramide B' (C26) -> ceramide-2' (C26) + mannose-1D-myo-inositol 1-phosphate  (cytoplasm)
   Genes: ISC1 [YER019W]

7. IPS phospholipase C (r_0600)
   H2O + mannosylinositol phosphorylceramide B (C24) -> ceramide-2 (C24) + mannose-1D-myo-inositol 1-phosphate  (cytoplasm)
   Genes: ISC1 [YER019W]

8. ceramide-3 synthase (24C) (r_0267)
   ceramide-2 (C24) + H+ + NADPH + oxygen -> ceramide-3 (C24) + H2O + NADP(+)  (cytoplasm)
   Genes: SCS7 [YMR272C]

9. ceramide-4 synthase (24C) (r_0269)
   ceramide-3 (C24) + H+ + NADPH + oxygen -> ceramide-4 (C24) + H2O + NADP(+)  (cytoplasm)
   Genes: SCS7 [YMR272C]

10. IPS phospholipase C (r_0601)
   H2O + mannosylinositol phosphorylceramide B (C26) -> ceramide-2 (C26) + mannose-1D-myo-inositol 1-phosphate  (cytoplasm)
   Genes: ISC1 [YER019W]

11. ceramide-3 synthase (26C) (r_0268)
   ceramide-2 (C26) + H+ + NADPH + oxygen -> ceramide-3 (C26) + H2O + NADP(+)  (cytoplasm)
   Genes: SCS7 [YMR272C]

12. ceramide-4 synthase (26C) (r_0270)
   ceramide-3 (C26) + H+ + NADPH + oxygen -> ceramide-4 (C26) + H2O + NADP(+)  (cytoplasm)
   Genes: SCS7 [YMR272C]

13. IPS phospholipase C (r_0602)
   H2O + mannosylinositol phosphorylceramide C (C24) -> ceramide-3 (C24) + mannose-1D-myo-inositol 1-phosphate  (cytoplasm)
   Genes: ISC1 [YER019W]

14. IPS phospholipase C (r_0603)
   H2O + mannosylinositol phosphorylceramide C (C26) -> ceramide-3 (C26) + mannose-1D-myo-inositol 1-phosphate  (cytoplasm)
   Genes: ISC1 [YER019W]

15. IPS phospholipase C (r_0604)
   H2O + mannosylinositol phosphorylceramide D (C24) -> ceramide-4 (C24) + mannose-1D-myo-inositol 1-phosphate  (cytoplasm)
   Genes: ISC1 [YER019W]

16. IPS phospholipase C (r_0605)
   H2O + mannosylinositol phosphorylceramide D (C26) -> ceramide-4 (C26) + mannose-1D-myo-inositol 1-phosphate  (cytoplasm)
   Genes: ISC1 [YER019W]

17. IPS phospholipase C (r_0606)
   H2O + inositol phosphomannosylinositol phosphoceramide A (C24) -> ceramide-1 (C24) + mannose-(1D-myo-inositol 1-phosphate)2  (cytoplasm)
   Genes: ISC1 [YER019W]

18. IPS phospholipase C (r_0607)
   H2O + inositol phosphomannosylinositol phosphoceramide A (C26) -> ceramide-1 (C26) + mannose-(1D-myo-inositol 1-phosphate)2  (cytoplasm)
   Genes: ISC1 [YER019W]

19. IPS phospholipase C (r_0608)
   H2O + inositol phosphomannosylinositol phosphoceramide B' (C24) -> ceramide-2' (C24) + mannose-(1D-myo-inositol 1-phosphate)2  (cytoplasm)
   Genes: ISC1 [YER019W]

20. IPS phospholipase C (r_0609)
   H2O + inositol phosphomannosylinositol phosphoceramide B' (C26) -> ceramide-2' (C26) + mannose-(1D-myo-inositol 1-phosphate)2  (cytoplasm)
   Genes: ISC1 [YER019W]

21. IPS phospholipase C (r_0610)
   H2O + inositol phosphomannosylinositol phosphoceramide B (C24) -> ceramide-2 (C24) + mannose-(1D-myo-inositol 1-phosphate)2  (cytoplasm)
   Genes: ISC1 [YER019W]

22. IPS phospholipase C (r_0611)
   H2O + inositol phosphomannosylinositol phosphoceramide B (C26) -> ceramide-2 (C26) + mannose-(1D-myo-inositol 1-phosphate)2  (cytoplasm)
   Genes: ISC1 [YER019W]

23. IPS phospholipase C (r_0612)
   H2O + inositol phosphomannosylinositol phosphoceramide C (C24) -> ceramide-3 (C24) + mannose-(1D-myo-inositol 1-phosphate)2  (cytoplasm)
   Genes: ISC1 [YER019W]

24. IPS phospholipase C (r_0613)
   H2O + inositol phosphomannosylinositol phosphoceramide C (C26) -> ceramide-3 (C26) + mannose-(1D-myo-inositol 1-phosphate)2  (cytoplasm)
   Genes: ISC1 [YER019W]

25. IPS phospholipase C (r_0614)
   H2O + inositol phosphomannosylinositol phosphoceramide D (C24) -> ceramide-4 (C24) + mannose-(1D-myo-inositol 1-phosphate)2  (cytoplasm)
   Genes: ISC1 [YER019W]

26. IPS phospholipase C (r_0615)
   H2O + inositol phosphomannosylinositol phosphoceramide D (C26) -> ceramide-4 (C26) + mannose-(1D-myo-inositol 1-phosphate)2  (cytoplasm)
   Genes: ISC1 [YER019W]

27. IPS phospholipase C (r_0616)
   H2O + inositol-P-ceramide A (C24) -> 1D-myo-inositol 3-phosphate + ceramide-1 (C24) + 2 H+  (cytoplasm)
   Genes: ISC1 [YER019W]
   Note: model.S(606,481) curated (PR #222)

28. IPS phospholipase C (r_0617)
   H2O + inositol-P-ceramide A (C26) -> 1D-myo-inositol 3-phosphate + ceramide-1 (C26) + 2 H+  (cytoplasm)
   Genes: ISC1 [YER019W]
   Note: model.S(606,482) curated (PR #222)

29. IPS phospholipase C (r_0618)
   H2O + inositol-P-ceramide B' (C24) -> 1D-myo-inositol 3-phosphate + ceramide-2' (C24) + 2 H+  (cytoplasm)
   Genes: ISC1 [YER019W]
   Note: model.S(606,483) curated (PR #222)

30. IPS phospholipase C (r_0619)
   H2O + inositol-P-ceramide B' (C26) -> 1D-myo-inositol 3-phosphate + ceramide-2' (C26) + 2 H+  (cytoplasm)
   Genes: ISC1 [YER019W]
   Note: model.S(606,484) curated (PR #222)

31. IPS phospholipase C (r_0620)
   H2O + inositol-P-ceramide B (C24) -> 1D-myo-inositol 3-phosphate + ceramide-2 (C24) + 2 H+  (cytoplasm)
   Genes: ISC1 [YER019W]
   Note: model.S(606,485) curated (PR #222)

32. IPS phospholipase C (r_0621)
   H2O + inositol-P-ceramide B (C26) -> 1D-myo-inositol 3-phosphate + ceramide-2 (C26) + 2 H+  (cytoplasm)
   Genes: ISC1 [YER019W]
   Note: model.S(606,486) curated (PR #222)

33. IPS phospholipase C (r_0622)
   H2O + inositol-P-ceramide C (C24) -> 1D-myo-inositol 3-phosphate + ceramide-3 (C24) + 2 H+  (cytoplasm)
   Genes: ISC1 [YER019W]
   Note: model.S(606,487) curated (PR #222)

34. IPS phospholipase C (r_0623)
   H2O + inositol-P-ceramide C (C26) -> 1D-myo-inositol 3-phosphate + ceramide-3 (C26) + 2 H+  (cytoplasm)
   Genes: ISC1 [YER019W]
   Note: model.S(606,488) curated (PR #222)

35. IPS phospholipase C (r_0624)
   H2O + inositol-P-ceramide D (C24) -> 1D-myo-inositol 3-phosphate + ceramide-4 (C24) + 2 H+  (cytoplasm)
   Genes: ISC1 [YER019W]
   Note: model.S(606,489) curated (PR #222)

36. IPS phospholipase C (r_0625)
   H2O + inositol-P-ceramide D (C26) -> 1D-myo-inositol 3-phosphate + ceramide-4 (C26) + 2 H+  (cytoplasm)
   Genes: ISC1 [YER019W]
   Note: model.S(606,490) curated (PR #222)

37. IPS phospholipase C (r_0626)
   H2O + mannosylinositol phosphorylceramide A (C24) -> ceramide-1 (C24) + mannose-1D-myo-inositol 1-phosphate  (cytoplasm)
   Genes: ISC1 [YER019W]

38. IPS phospholipase C (r_0627)
   H2O + mannosylinositol phosphorylceramide A (C26) -> ceramide-1 (C26) + mannose-1D-myo-inositol 1-phosphate  (cytoplasm)
   Genes: ISC1 [YER019W]

39. IPS phospholipase C (r_0628)
   H2O + mannosylinositol phosphorylceramide B' (C24) -> ceramide-2' (C24) + mannose-1D-myo-inositol 1-phosphate  (cytoplasm)
   Genes: ISC1 [YER019W]

40. IPS phospholipase C (r_0629)
   H2O + mannosylinositol phosphorylceramide B' (C26) -> ceramide-2' (C26) + mannose-1D-myo-inositol 1-phosphate  (cytoplasm)
   Genes: ISC1 [YER019W]

41. IPS phospholipase C (r_0630)
   H2O + mannosylinositol phosphorylceramide B (C24) -> ceramide-2 (C24) + mannose-1D-myo-inositol 1-phosphate  (cytoplasm)
   Genes: ISC1 [YER019W]

42. IPS phospholipase C (r_0631)
   H2O + mannosylinositol phosphorylceramide B (C26) -> ceramide-2 (C26) + mannose-1D-myo-inositol 1-phosphate  (cytoplasm)
   Genes: ISC1 [YER019W]

43. IPS phospholipase C (r_0632)
   H2O + mannosylinositol phosphorylceramide C (C24) -> ceramide-3 (C24) + mannose-1D-myo-inositol 1-phosphate  (cytoplasm)
   Genes: ISC1 [YER019W]

44. IPS phospholipase C (r_0633)
   H2O + mannosylinositol phosphorylceramide C (C26) -> ceramide-3 (C26) + mannose-1D-myo-inositol 1-phosphate  (cytoplasm)
   Genes: ISC1 [YER019W]

45. IPS phospholipase C (r_0634)
   H2O + mannosylinositol phosphorylceramide D (C24) -> ceramide-4 (C24) + mannose-1D-myo-inositol 1-phosphate  (cytoplasm)
   Genes: ISC1 [YER019W]

46. IPS phospholipase C (r_0635)
   H2O + mannosylinositol phosphorylceramide D (C26) -> ceramide-4 (C26) + mannose-1D-myo-inositol 1-phosphate  (cytoplasm)
   Genes: ISC1 [YER019W]

47. IPS phospholipase C (r_0636)
   H2O + inositol phosphomannosylinositol phosphoceramide A (C24) -> ceramide-1 (C24) + mannose-(1D-myo-inositol 1-phosphate)2  (cytoplasm)
   Genes: ISC1 [YER019W]

48. IPS phospholipase C (r_0637)
   H2O + inositol phosphomannosylinositol phosphoceramide A (C26) -> ceramide-1 (C26) + mannose-(1D-myo-inositol 1-phosphate)2  (cytoplasm)
   Genes: ISC1 [YER019W]

49. IPS phospholipase C (r_0638)
   H2O + inositol phosphomannosylinositol phosphoceramide B' (C24) -> ceramide-2' (C24) + mannose-(1D-myo-inositol 1-phosphate)2  (cytoplasm)
   Genes: ISC1 [YER019W]

50. IPS phospholipase C (r_0639)
   H2O + inositol phosphomannosylinositol phosphoceramide B' (C26) -> ceramide-2' (C26) + mannose-(1D-myo-inositol 1-phosphate)2  (cytoplasm)
   Genes: ISC1 [YER019W]

51. IPS phospholipase C (r_0640)
   H2O + inositol phosphomannosylinositol phosphoceramide B (C24) -> ceramide-2 (C24) + mannose-(1D-myo-inositol 1-phosphate)2  (cytoplasm)
   Genes: ISC1 [YER019W]

52. IPS phospholipase C (r_0641)
   H2O + inositol phosphomannosylinositol phosphoceramide B (C26) -> ceramide-2 (C26) + mannose-(1D-myo-inositol 1-phosphate)2  (cytoplasm)
   Genes: ISC1 [YER019W]

53. IPS phospholipase C (r_0642)
   H2O + inositol phosphomannosylinositol phosphoceramide C (C24) -> ceramide-3 (C24) + mannose-(1D-myo-inositol 1-phosphate)2  (cytoplasm)
   Genes: ISC1 [YER019W]

54. IPS phospholipase C (r_0643)
   H2O + inositol phosphomannosylinositol phosphoceramide C (C26) -> ceramide-3 (C26) + mannose-(1D-myo-inositol 1-phosphate)2  (cytoplasm)
   Genes: ISC1 [YER019W]

55. IPS phospholipase C (r_0644)
   H2O + inositol phosphomannosylinositol phosphoceramide D (C24) -> ceramide-4 (C24) + mannose-(1D-myo-inositol 1-phosphate)2  (cytoplasm)
   Genes: ISC1 [YER019W]

56. IPS phospholipase C (r_0645)
   H2O + inositol phosphomannosylinositol phosphoceramide D (C26) -> ceramide-4 (C26) + mannose-(1D-myo-inositol 1-phosphate)2  (cytoplasm)
   Genes: ISC1 [YER019W]

57. IPS phospholipase C (r_0646)
   H2O + inositol-P-ceramide A (C24) -> 1D-myo-inositol 1-phosphate + ceramide-1 (C24) + 2 H+  (cytoplasm)
   Genes: ISC1 [YER019W]
   Note: model.S(602,511) curated (PR #222)

58. IPS phospholipase C (r_0647)
   H2O + inositol-P-ceramide A (C26) -> 1D-myo-inositol 1-phosphate + ceramide-1 (C26) + 2 H+  (cytoplasm)
   Genes: ISC1 [YER019W]
   Note: model.S(602,512) curated (PR #222)

59. IPS phospholipase C (r_0648)
   H2O + inositol-P-ceramide B' (C24) -> 1D-myo-inositol 1-phosphate + ceramide-2' (C24) + 2 H+  (cytoplasm)
   Genes: ISC1 [YER019W]
   Note: model.S(602,513) curated (PR #222)

60. IPS phospholipase C (r_0649)
   H2O + inositol-P-ceramide B' (C26) -> 1D-myo-inositol 1-phosphate + ceramide-2' (C26) + 2 H+  (cytoplasm)
   Genes: ISC1 [YER019W]
   Note: model.S(602,514) curated (PR #222)

61. IPS phospholipase C (r_0650)
   H2O + inositol-P-ceramide B (C24) -> 1D-myo-inositol 1-phosphate + ceramide-2 (C24) + 2 H+  (cytoplasm)
   Genes: ISC1 [YER019W]
   Note: model.S(602,515) curated (PR #222)

62. IPS phospholipase C (r_0651)
   H2O + inositol-P-ceramide B (C26) -> 1D-myo-inositol 1-phosphate + ceramide-2 (C26) + 2 H+  (cytoplasm)
   Genes: ISC1 [YER019W]
   Note: model.S(602,516) curated (PR #222)

63. IPS phospholipase C (r_0652)
   H2O + inositol-P-ceramide C (C24) -> 1D-myo-inositol 1-phosphate + ceramide-3 (C24) + 2 H+  (cytoplasm)
   Genes: ISC1 [YER019W]
   Note: model.S(602,517) curated (PR #222)

64. IPS phospholipase C (r_0653)
   H2O + inositol-P-ceramide C (C26) -> 1D-myo-inositol 1-phosphate + ceramide-3 (C26) + 2 H+  (cytoplasm)
   Genes: ISC1 [YER019W]
   Note: model.S(602,518) curated (PR #222)

65. IPS phospholipase C (r_0654)
   H2O + inositol-P-ceramide D (C24) -> 1D-myo-inositol 1-phosphate + ceramide-4 (C24) + 2 H+  (cytoplasm)
   Genes: ISC1 [YER019W]
   Note: model.S(602,519) curated (PR #222)

66. IPS phospholipase C (r_0655)
   H2O + inositol-P-ceramide D (C26) -> 1D-myo-inositol 1-phosphate + ceramide-4 (C26) + 2 H+  (cytoplasm)
   Genes: ISC1 [YER019W]
   Note: model.S(602,520) curated (PR #222)

67. serine palmitotransferase (r_0993)
   H+ + L-serine + palmitoyl-CoA -> 3-ketosphinganine + CO2 + CoA  (cytoplasm)
   Genes: LCB1 [YMR296C] and SAC1 [YKL212W] and LCB2 [YDR062W] and ORM1 [YGR038W] and ORM2 [YLR350W] and TSC3 [YBR058C-A]
   Note: model.S(602,761) curated (PR #222)

68. 3-dehydrosphinganine reductase (r_0041)
   3-ketosphinganine + H+ + NADPH -> NADP(+) + sphinganine  (cytoplasm)
   Genes: TSC10 [YBR265W]
   Note: model.S(602,36) curated (PR #222)

69. sphingolipid long chain base kinase (sphinganine) (r_1007)
   ATP + sphinganine -> ADP + H+ + sphinganine 1-phosphate  (cytoplasm)
   Genes: LCB5 [YLR260W] or LCB4 [YOR171C]

70. sphingoid base-phosphate phosphatase (sphinganine 1-phosphatase) (r_1005)
   H2O + sphinganine 1-phosphate -> phosphate + sphinganine  (cytoplasm)
   Genes: LCB3 [YJL134W] or YSR3 [YKR053C]

71. sphingoid base-phosphate phosphatase (phytosphingosine 1-phosphate) (r_1004)
   H2O + phytosphingosine 1-phosphate -> phosphate + phytosphingosine  (cytoplasm)
   Genes: LCB3 [YJL134W] or YSR3 [YKR053C]

72. sphingolipid long chain base kinase (phytosphingosine) (r_1006)
   ATP + phytosphingosine -> ADP + H+ + phytosphingosine 1-phosphate  (cytoplasm)
   Genes: LCB5 [YLR260W] or LCB4 [YOR171C]